# Fatty acid biosynthesis - Bifidobacterium longum subsp. longum F8
KEGG pathway blg00061
Organism: Bifidobacterium longum subsp. longum F8 (Prokaryotes > Bacteria > Actinomycetota > Bifidobacterium)
The steps and any description are KEGG's general ones. This genome's genes are matched to them by orthology.
Class: Metabolism > Lipid metabolism

Reactions
- Acetoacetyl-[acp] <=> (3R)-3-Hydroxybutanoyl-[acyl-carrier protein]. (3R)-3-Hydroxybutanoyl-[acyl-carrier protein] + NADP+ <=> Acetoacetyl-[acp] + NADPH + H+ (R04533, EC 1.1.1.100). Catalysed by 3-oxoacyl-[acyl-carrier protein] reductase: BIL_18180.
- 3-Oxohexanoyl-[acp] <=> (3R)-3-Hydroxyhexanoyl-[acyl-carrier protein]. (3R)-3-Hydroxyhexanoyl-[acyl-carrier protein] + NADP+ <=> 3-Oxohexanoyl-[acp] + NADPH + H+ (R04953, EC 1.1.1.100). Catalysed by 3-oxoacyl-[acyl-carrier protein] reductase: BIL_18180.
- 3-Oxooctanoyl-[acp] <=> (3R)-3-Hydroxyoctanoyl-[acyl-carrier protein]. (3R)-3-Hydroxyoctanoyl-[acyl-carrier protein] + NADP+ <=> 3-Oxooctanoyl-[acp] + NADPH + H+ (R04536, EC 1.1.1.100). Catalysed by 3-oxoacyl-[acyl-carrier protein] reductase: BIL_18180.
- 3-Oxodecanoyl-[acp] <=> (3R)-3-Hydroxydecanoyl-[acyl-carrier protein]. (3R)-3-Hydroxydecanoyl-[acyl-carrier protein] + NADP+ <=> 3-Oxodecanoyl-[acp] + NADPH (R04534, EC 1.1.1.100). Catalysed by 3-oxoacyl-[acyl-carrier protein] reductase: BIL_18180.
- 3-Oxododecanoyl-[acp] <=> (3R)-3-Hydroxydodecanoyl-[acyl-carrier protein]. (3R)-3-Hydroxydodecanoyl-[acyl-carrier protein] + NADP+ <=> 3-Oxododecanoyl-[acp] + NADPH + H+ (R04964, EC 1.1.1.100). Catalysed by 3-oxoacyl-[acyl-carrier protein] reductase: BIL_18180.
- 3-Oxotetradecanoyl-[acp] <=> (3R)-3-Hydroxytetradecanoyl-[acyl-carrier protein]. (3R)-3-Hydroxytetradecanoyl-[acyl-carrier protein] + NADP+ <=> 3-Oxotetradecanoyl-[acp] + NADPH + H+ (R04566, EC 1.1.1.100). Catalysed by 3-oxoacyl-[acyl-carrier protein] reductase: BIL_18180.
- 3-Oxohexadecanoyl-[acp] <=> (3R)-3-Hydroxypalmitoyl-[acyl-carrier protein]. (3R)-3-Hydroxypalmitoyl-[acyl-carrier protein] + NADP+ <=> 3-Oxohexadecanoyl-[acp] + NADPH + H+ (R04543, EC 1.1.1.100). Catalysed by 3-oxoacyl-[acyl-carrier protein] reductase: BIL_18180.
- Acetyl-CoA <=> Malonyl-CoA. ATP + Acetyl-CoA + HCO3- <=> ADP + Orthophosphate + Malonyl-CoA (R00742, EC 6.4.1.2). Catalysed by acetyl-CoA/propionyl-CoA/long-chain acyl-CoA carboxylase, biotin carboxylase, biotin carboxyl carrier protein: BIL_04900.
- Hexadecanoic acid => Palmitoyl-CoA. ATP + Hexadecanoic acid + CoA <=> AMP + Palmitoyl-CoA + Diphosphate (R01280, EC 6.2.1.3). Catalysed by long-chain-fatty-acid---CoA ligase: BIL_02330, BIL_08970, BIL_15220.
- 3-Oxoacyl-[acyl-carrier protein] <=> (3R)-3-Hydroxyacyl-[acyl-carrier protein]. (3R)-3-Hydroxyacyl-[acyl-carrier protein] + NADP+ <=> 3-Oxoacyl-[acyl-carrier protein] + NADPH + H+ (R02767, EC 1.1.1.100). Catalysed by 3-oxoacyl-[acyl-carrier protein] reductase: BIL_18180.
- 3-Oxostearoyl-[acp] <=> (3R)-3-Hydroxyoctadecanoyl-[acyl-carrier protein]. 3-Oxostearoyl-[acp] + NADPH + H+ <=> (3R)-3-Hydroxyoctadecanoyl-[acyl-carrier protein] + NADP+ (R07763, EC 1.1.1.100). Catalysed by 3-oxoacyl-[acyl-carrier protein] reductase: BIL_18180.
- Long-chain fatty acid => Long-chain acyl-CoA. ATP + Long-chain fatty acid + CoA <=> AMP + Diphosphate + Long-chain acyl-CoA (R00390, EC 6.2.1.3). Catalysed by long-chain-fatty-acid---CoA ligase: BIL_02330, BIL_08970, BIL_15220.

Modules complete in this genome
- beta-Oxidation, acyl-CoA synthesis (M00086)
